Model Exported from COBRA Toolbox (emilpaulitz/PCM), a genome-scale metabolic model of an organism or community that the file does not name: subsystems with one or two reactions

PRPP synthesis
1. R5P diphosphokinase (R5PDPK_h), EC 2.7.6.1
   Adenosine 5-triphosphate + D-Ribose 5-phosphate -> Adenosine 5-monophosphate + H+, proton + 5-Phosphoribosyl 1-pyrophosphate  (chloroplast)
   Genes: ATBla_1_1G19640 or ATBla_1_1G38900 or ATBla_1_2G34640 or ATBla_1_2G43750

pyruvate decarboxylation
1. Pyr dehydrogenase (PyrDH2_h), EC 1.2.4.1
   (R)-N6-lipoyl-L-lysyl-[protein] + 2-(alpha-Hydroxyethyl)thiamine diphosphate -> ThPP, Thiamine pyrophosphate + (R)-N6-(S8-acetyldihydrolipoyl)-L-lysine residue  (chloroplast)
   Genes: ATBla_1_1G10080 or ATBla_1_1G36830 or ATBla_1_2G33870
2. DHL acetyltransferase (DHLAcT_h), EC 2.3.1.12
   CoA + (R)-N6-(S8-acetyldihydrolipoyl)-L-lysine residue <-> [FA0705] CoA 2:0 [Acetyl coenzyme A] + (R)-N6-dihydrolipoyl-L-lysyl-(protein)  (chloroplast)
   Genes: ATBla_1_1G40540 or ATBla_1_3G34840

lysophosphatidic acid synthesis, chloroplast
1. glycerol 3-phosphate acyltransferase (GPAT_h1), EC 2.3.1.15
   sn-Glycerol 3-phosphate [chloroplast] + [FA0706] 16:0-acp [Hexadecanoyl-[acyl-carrier-protein]] [chloroplast] -> holo-[acyl-carrier-protein] [chloroplast] + [GP1005] LPA(16:0/0:0) [chloroplastMembrane]
   Genes: ATBla_1_1G38730
   Evidence: PMID 16774646
2. glycerol 3-phosphate acyltransferase (GPAT_h2), EC 2.3.1.15
   sn-Glycerol 3-phosphate [chloroplast] + [FA0706] 18:1(9Z)-acp [Oleoyl-(acyl-carrier-protein)] [chloroplast] -> holo-[acyl-carrier-protein] [chloroplast] + [GP1005] LPA(18:1(9Z)/0:0), prokaryotic [chloroplastMembrane]
   Genes: ATBla_1_1G38730
   Evidence: PMID 16774646

phosphatidic acid synthesis, chloroplast
1. 1-acyl-sn-glycerol-3-phosphate acyltransferase (LPAT_h1), EC 2.3.1.n4
   [FA0706] 16:0-acp [Hexadecanoyl-[acyl-carrier-protein]] [chloroplast] + [GP1005] LPA(16:0/0:0) [chloroplastMembrane] -> holo-[acyl-carrier-protein] [chloroplast] + [GP1001] PA(16:0/16:0) [chloroplastMembrane]
   Evidence: PMID 15169931
2. 1-acyl-sn-glycerol-3-phosphate acyltransferase (LPAT_h2), EC 2.3.1.n4
   [FA0706] 16:0-acp [Hexadecanoyl-[acyl-carrier-protein]] [chloroplast] + [GP1005] LPA(18:1(9Z)/0:0), prokaryotic [chloroplastMembrane] -> holo-[acyl-carrier-protein] [chloroplast] + [GP1001] PA(18:1(9Z)/16:0), prokaryotic [chloroplastMembrane]
   Evidence: PMID 15169931

CDP-diacylglycerol synthesis, chloroplast
1. CDP-diacylglycerol synthase (CDS_h), EC 2.7.7.41
   Cytidine triphosphate [chloroplast] + H+, proton [chloroplast] + [GP1001] PA(18:1(9Z)/16:0), prokaryotic [chloroplastMembrane] -> Diphosphate, Pyrophosphate [chloroplast] + [GP1301] CDP-DG(18:1(9Z)/16:0), prokaryotic [chloroplastMembrane]
   Genes: ATBla_1_2G44390 or ATBla_1_3G55800

phosphatidylglycerophosphate synthesis, chloroplast
1. phosphatidylglycerol-phosphate synthase (PGPS_h), EC 2.7.8.5
   sn-Glycerol 3-phosphate [chloroplast] + [GP1301] CDP-DG(18:1(9Z)/16:0), prokaryotic [chloroplastMembrane] -> Cytidine 5-monophosphate [chloroplast] + H+, proton [chloroplast] + [GP0501] PGP(18:1(9Z)/16:0), prokaryotic [chloroplastMembrane]
   Genes: ATBla_1_2G38400

sulfolipid synthesis, eukaryotic pathway
1. sulfoquinovosyl transferase (SQD3), EC 2.4.1.-
   UDP-6-sulfoquinovose [chloroplast] + [GL0201] DG(16:0/18:2(9Z,12Z)), eukaryotic [chloroplastMembrane] -> Uridine diphosphate [chloroplast] + H+, proton [chloroplast] + [GL0501] SQDG(16:0/18:2(9Z,12Z)), eukaryotic [chloroplastMembrane]
   Genes: ATBla_1_5G10220
2. sn-2 acyl-lipid omega-3 desaturase, chloroplastic (FAD7_8_h19), EC 1.14.19.35
   O2, oxygen [chloroplast] + 2 H+, proton [chloroplast] + 2 Reduced ferredoxin [chloroplast] + [GL0501] SQDG(16:0/18:2(9Z,12Z)), eukaryotic [chloroplastMembrane] -> 2 H2O, water [chloroplast] + 2 Oxidized ferredoxin [chloroplast] + [GL0501] SQDG(16:0/18:3(9Z,12Z,15Z)), eukaryotic [chloroplastMembrane]
   Genes: ATBla_1_3G19980 or ATBla_1_5G14400
   Evidence: PMID 15545277

lipid remodeling, heat shock stress
1. heat Inducible Lipase (HIL_h3), EC 3.1.1.-
   H2O, water [chloroplast] + [GL0501] MGDG(18:2(9Z,12Z)_18:3(9Z,12Z,15Z)) [chloroplastMembrane] -> H+, proton [chloroplast] + [FA0101] FA 18:3(9Z,12Z,15Z) [chloroplastMembrane] + [GL0401] MGMG(0:0/18:2(9Z,12Z)) [chloroplast]

Salicylic acid biosynthesis
1. chorismate hydroxymutase (R01717), EC 5.4.4.2
   2 H+, proton + Chorismate <-> Isochorismate  (chloroplast)
   Genes: At1g18870 or At1g74710
2. Isochorismate transporter, precursor for SA production (Tr_IC)
   Isochorismate [chloroplast] -> Isochorismate [cytosol]

MetaCyc:trehalose biosynthesis I
1. UDP-glucose:D-glucose-6-phosphate 1-alpha-D-glucosyltransferase (R00836), EC 2.4.1.15
   UDP-Glucose + D-Glucose 6-phosphate -> Uridine diphosphate + H+, proton + alpha,alpha'-Trehalose 6-phosphate  (chloroplast)
   Genes: Potri.001G139500 or Potri.006G175500 or Potri.015G074000 or Potri.010G104500 or Potri.018G097700 or Potri.008G136500 or Potri.012G078500 or Potri.011G070900 or Potri.003G094500 or Potri.004G061500 or Potri.001G383600 or Potri.011G103900 or Potri.004G064600
   Note: Evidence and GPR from Uniprot or BRENDA
2. trehalose-6-phosphate phosphohydrolase (R02778), EC 3.1.3.12
   H2O, water + alpha,alpha'-Trehalose 6-phosphate -> Orthophosphate + 2 H+, proton + alpha,alpha-Trehalose  (chloroplast)
   Genes: A0AAN7RLJ0
   Note: Imported from aragem model, gpr from Uniprot

MetaCyc:acetyl-CoA biosynthesis from citrate
1. acetyl-CoA:oxaloacetate C-acetyltransferase [(pro-S)-carboxymethyl-forming, ADP-phosphorylating] (R00352), EC 2.3.3.8
   Adenosine 5-triphosphate + CoA + Citrate -> Adenosine 5-diphosphate + Orthophosphate + [FA0705] CoA 2:0 [Acetyl coenzyme A] + Oxaloacetate  (chloroplast)
   Note: Imported from aragem model, gpr from Uniprot

Ascorbate and aldarate metabolism
1. glutathione:dehydroascorbate oxidoreductase (R01108), EC 1.8.5.1
   2 Glutathione + Dehydroascorbate -> Ascorbate + Glutathione disulfide  (chloroplast)
   Genes: At5g16710
   Note: Imported from aragem model, gpr from Uniprot
2. L-ascorbate:oxygen oxidoreductase (R00068), EC 1.10.3.3
   O2, oxygen + 2 Ascorbate -> 2 H2O, water + 2 Dehydroascorbate  (chloroplast)
   Note: Imported from aragem model, gpr from Uniprot

MetaCyc:NADH repair (eukaryotes)
1. (6S)-6beta-hydroxy-1,4,5,6-tetrahydronicotinamide-adenine dinucleotide hydro-lyase (ATP-hydrolysing, NADH-forming) (R00129), EC 4.2.1.93
   Adenosine 5-triphosphate + (6S)-6beta-Hydroxy-1,4,5,6-tetrahydronicotinamide-adenine dinucleotide -> NADH + Adenosine 5-diphosphate + Orthophosphate + 3 H+, proton  (chloroplast)
   Genes: At5g19150
   Note: Evidence and GPR from Uniprot or BRENDA

MetaCyc:NADPH repair (eukaryotes)
1. (6S)-6beta-hydroxy-1,4,5,6-tetrahydronicotinamide-adenine-dinucleotide-phosphate hydro-lyase (ATP-hydrolysing; NADPH-forming) (R10288), EC 4.2.1.93
   Adenosine 5-triphosphate + (6S)-6beta-Hydroxy-1,4,5,6-tetrahydronicotinamide-adenine dinucleotide phosphate -> NADPH + Adenosine 5-diphosphate + Orthophosphate + H+, proton  (chloroplast)
   Genes: At5g19150
   Note: Evidence and GPR from Uniprot or BRENDA

MetaCyc:urea degradation II
1. urea amidohydrolase (R00131), EC 3.5.1.5
   H2O, water + 2 H+, proton + Urea -> CO2, carbon dioxide + 2 Ammonia  (chloroplast)
   Genes: Potri.008G177900
   Note: Evidence and GPR from Uniprot or BRENDA